One subsystem of Path2Models BMID000000141940, a genome-scale metabolic model of Clostridium botulinum A str. ATCC 3502: 17 reactions and 14 genes.
The model assigns no subsystems; reactions are grouped by the KEGG pathway of their KEGG reaction, so a group may be only a fragment of its pathway. Arrows are two-way because the pipeline did not curate directions.

1. Acetyl-CoA:acetyl-CoA C-acetyltransferase, EC 2.3.1.16, 2.3.1.9
   CoA + acetoacetyl-CoA(4-) ⇌ 2 acetyl-CoA(4-)  (intracellular)
   Genes: CBO_RS15725
   KEGG R00238

2. 2-methylpropanoyl-CoA:(acceptor) 2,3-oxidoreductase, EC 1.3.8.1, 1.3.8.7, 1.3.99.-, 1.3.99.12
   AH2 + methacrylyl-CoA ⇌ isobutyryl-CoA + an oxidized electron acceptor  (intracellular)
   Genes: CBO_RS15720
   KEGG R02661

3. (S)-2-methylbutanoyl-CoA:acceptor 2,3-oxidoreductase, EC 1.3.8.1, 1.3.8.7, 1.3.99.12, 1.3.99.2, 1.3.99.3
   AH2 + 2-methylbut-2-enoyl-CoA ⇌ 2-methylbutanoyl-CoA + an oxidized electron acceptor  (intracellular)
   Genes: CBO_RS15720
   KEGG R03172

4. (S)-2-methylbutanoyl-CoA:enzyme N6-(dihydrolipoyl)lysine S-(2-methylbutanoyl)transferase, EC 2.3.1.168
   dihydrolipoylprotein + 2-methylbutanoyl-CoA ⇌ CoA + [Dihydrolipoyllysine-residue (2-methylpropanoyl)transferase] S-(2-methylbutanoyl)dihydrolipoyllysine  (intracellular)
   Genes: lpdA or lpdA
   KEGG R03174

5. R07604, EC 1.2.4.4
   H(+) + [Dihydrolipoyllysine-residue (2-methylpropanoyl)transferase] S-(2-methylbutanoyl)dihydrolipoyllysine + Thiamine diphosphate ⇌ 2-Methyl-1-hydroxybutyl-TPP + Enzyme N6-(lipoyl)lysine  (intracellular)
   Genes: lpdA or lpdA
   KEGG R07604

6. R07603, EC 1.2.4.4
   2 H(+) + (S)-3-methyl-2-oxovalerate + Thiamine diphosphate ⇌ CO(2) + 2-Methyl-1-hydroxybutyl-TPP  (intracellular)
   Genes: lpdA or lpdA
   KEGG R07603

7. 3-methyl-2-oxobutanoate:ferredoxin oxidoreductase (decarboxylating;CoA-2-methylpropanoylating), EC 1.2.7.7
   H(+) + CO(2) + reduced ferredoxin + isobutyryl-CoA ⇌ CoA + oxidized ferredoxin + 3-methyl-2-oxobutanoate  (intracellular)
   Genes: MetaCyc_GJ72_3555_MONOMER
   KEGG R07160

8. L-Valine:2-oxoglutarate aminotransferase, EC 2.6.1.42, 2.6.1.6
   3-methyl-2-oxobutanoate + L-glutamate ⇌ L-valine zwitterion + 2-oxoglutarate  (intracellular)
   Genes: CBO_RS13515 or MetaCyc_GJ72_2841_MONOMER
   KEGG R01214

9. L-Isoleucine:2-oxoglutarate aminotransferase, EC 2.6.1.42, 2.6.1.67
   2-oxoglutarate + L-isoleucine zwitterion ⇌ (S)-3-methyl-2-oxovalerate + L-glutamate  (intracellular)
   Genes: CBO_RS13515 or MetaCyc_GJ72_2841_MONOMER
   KEGG R02199

10. L-Isoleucine:oxygen oxidoreductase (deaminating), EC 1.4.3.2
   H2O + L-isoleucine zwitterion + dioxygen ⇌ NH4(+) + hydrogen peroxide + (S)-3-methyl-2-oxovalerate  (intracellular)
   Genes: CBO_RS13515
   KEGG R02197

11. L-leucine:NAD+ oxidoreductase (deaminating), EC 1.4.1.9
   H(+) + NADH(2-) + NH4(+) + 4-methyl-2-oxopentanoate ⇌ L-leucine zwitterion + H2O + NAD(+)  (intracellular)
   Genes: CBO_RS13515
   KEGG R01088

12. L-Leucine:2-oxoglutarate aminotransferase, EC 2.6.1.42, 2.6.1.6, 2.6.1.67
   4-methyl-2-oxopentanoate + L-glutamate ⇌ L-leucine zwitterion + 2-oxoglutarate  (intracellular)
   Genes: CBO_RS13515 or MetaCyc_GJ72_2841_MONOMER
   KEGG R01090

13. L-3-amino-isobutanoate:2-oxoglutarate aminotransferase, EC 2.6.1.22
   2-oxoglutarate + (S)-3-aminoisobutyric acid zwitterion ⇌ L-glutamate + (S)-methylmalonate semialdehyde  (intracellular)
   KEGG R04188

14. (S)-Methylmalonate semialdehyde:NAD+ oxidoreductase, EC 1.2.1.3
   H2O + NAD(+) + (S)-methylmalonate semialdehyde ⇌ 2 H(+) + NADH(2-) + methylmalonate(2-)  (intracellular)
   Genes: CBO_RS05595
   KEGG R03869

15. enzyme N6-(dihydrolipoyl)lysine:NAD+ oxidoreductase, EC 1.8.1.4
   H(+) + NADH(2-) + Enzyme N6-(lipoyl)lysine ⇌ dihydrolipoylprotein + NAD(+)  (intracellular)
   Genes: lpdA or lpdA or CBO_RS16925 or CBO_RS16930 or CBO_RS16935 or CBO_RS16940 or pdhA or CBO_RS08055 or CBO_RS08065
   KEGG R07618

16. L-Valine:NAD+ oxidoreductase(deaminating), EC 1.4.1.23, 1.4.1.9
   H(+) + NADH(2-) + NH4(+) + 3-methyl-2-oxobutanoate ⇌ L-valine zwitterion + H2O + NAD(+)  (intracellular)
   Genes: CBO_RS13515
   KEGG R01434

17. 3-Hydroxy-2-methylpropanoate:NAD+ oxidoreductase, EC 1.1.1.31, 1.1.1.35
   3-hydroxy-2-isobutyrate + NAD(+) ⇌ H(+) + NADH(2-) + (S)-methylmalonate semialdehyde  (intracellular)
   KEGG R05066

Subsystem: Valine, leucine and isoleucine degradation